4-deoxy-L-threo-hex-4-enopyranuronate degradation in an organism or community that the file does not name
Subsystem of GCA_000018045.1 (dienerlab/2026_strain_course), a genome-scale metabolic model of an organism or community that the file does not name. It holds 8 reactions and 11 genes.

reaction | equation | compartment | EC | gene rule | PMID
ATP:2-dehydro-3-deoxy-D-gluconate 6-phosphotransferase | ATP + 2-keto-3-deoxygluconate -> H+ + ADP + 2-Keto-3-deoxy-6-phosphogluconate | cytosol | 2.7.1.178, 2.7.1.45 | CP000822_1_4124 or CP000822_1_4155 | -
2-dehydro-3-deoxy-D-gluconate-6-phosphate D-glyceraldehyde-3-phosphate-lyase | 2-Keto-3-deoxy-6-phosphogluconate <-> Pyruvate + Glyceraldehyde3-phosphate | cytosol | 4.1.2.55, 4.1.2.14 | CP000822_1_2983 or CP000822_1_4258 or CP000822_1_936 | -
2-dehydro-3-deoxy-D-galactonate-6-phosphate D-glyceraldehyde-3-phosphate-lyase (pyruvate-forming) | 2-Dehydro-3-deoxy-D-galactonate 6-phosphate <-> Pyruvate + Glyceraldehyde3-phosphate | cytosol | 4.1.2.55, 4.1.2.14 | CP000822_1_2983 or CP000822_1_4258 or CP000822_1_936 | -
D-4-Hydroxy-2-oxoglutarate glyoxylate-lyase | (2R)-2-hydroxy-4-oxopentanedioate <-> Pyruvate + Glyoxalate | cytosol | 4.1.2.55, 4.1.2.14 | CP000822_1_2983 or CP000822_1_4258 or CP000822_1_936 | -
2-Dehydro-3-deoxy-D-gluconate:NAD+ 5-oxidoreductase | NAD + 2-keto-3-deoxygluconate <-> H+ + NADH + 2,5-Diketo-3-deoxy-D-gluconate | cytosol | 1.1.1.125 | CP000822_1_1459 or CP000822_1_2320 or CP000822_1_3442 or CP000822_1_3506 | -
5-Dehydro-4-deoxy-D-glucuronate ketol-isomerase | 5-Dehydro-4-deoxy-D-glucuronate <-> 2,5-Diketo-3-deoxy-D-gluconate | cytosol | 5.3.1.17 | CP000822_1_3507 or CP000822_1_879 | -
4-deoxy-L-threo-5-hexulose uronate isomerase | 5-keto-4-deoxyuronate <-> 2,5-diketo-3-deoxygluconate | cytosol | 5.3.1.17 | CP000822_1_3507 or CP000822_1_879 | -
ATP:2-dehydro-3-deoxy-D-gluconate 6-phosphotransferase | ATP + 2-keto-3-deoxygluconate -> H+ + ADP + 2-Dehydro-3-deoxy-D-galactonate 6-phosphate | cytosol | 2.7.1.178, 2.7.1.45 | CP000822_1_4124 or CP000822_1_4155 | -